Propanoate metabolism in Latilactobacillus curvatus
Subsystem of Lactobacillus curvatus strain WiKim52 (Tjmoutinho/Lactobacillus), a genome-scale metabolic model of Latilactobacillus curvatus. It holds 8 reactions and 9 genes.
The model file names no subsystems; reactions are grouped by the subsystem or pathway that their identifiers have in BiGG, VMH, KEGG or MetaCyc, so a group may be only a fragment of its pathway.

1. Malonyl-CoA:pyruvate carboxytransferase, EC 2.1.3.1
   Pyruvate + Malonyl-CoA ⇌ Acetyl-CoA + Oxaloacetate  (cytosol)
   Genes: 28038_._24_._peg_._1543

2. (S)-2-Methyl-3-oxopropanoyl-CoA:pyruvate carboxyltransferase, EC 2.1.3.1
   Pyruvate + D-methylmalonyl-CoA ⇌ Oxaloacetate + Propionyl-CoA  (cytosol)
   Genes: 28038_._24_._peg_._1543

3. propanoyl-CoA:formate C-propanoyltransferase, EC 2.3.1.-, 2.3.1.54
   CoA + 2-Oxobutyrate ⇌ Formate + Propionyl-CoA  (cytosol)
   Genes: 28038_._24_._peg_._1568

4. propanoyl-CoA:phosphate propanoyltransferase, EC 2.3.1.-, 2.3.1.222, 2.3.1.8
   Phosphate + Propionyl-CoA ⇌ CoA + Propionyl phosphate  (cytosol)
   Genes: 28038_._24_._peg_._1085

5. ATP:propanoate phosphotransferase, EC 2.7.2.1, 2.7.2.15
   ATP + Propionate ⇌ ADP + Propionyl phosphate  (cytosol)
   Genes: 28038_._24_._peg_._1198 or 28038_._24_._peg_._351 or 28038_._24_._peg_._727

6. glycerone-phosphate phosphate-lyase (methylglyoxal-forming), EC 4.2.3.3
   Glycerone-phosphate → Phosphate + 2-Oxopropanal  (cytosol)
   Genes: 28038_._24_._peg_._1330

7. (S)-Methylmalonyl-CoA hydrolase, EC 3.1.2.17
   H2O + D-methylmalonyl-CoA ⇌ CoA + H+ + Methylmalonate  (cytosol)
   Genes: 28038_._24_._peg_._1858

8. 2-Hydroxybutyrate:NAD+ oxidoreductase, EC 1.1.1.27
   NAD + 2-Hydroxybutyrate ⇌ NADH + H+ + 2-Oxobutyrate  (cytosol)
   Genes: 28038_._24_._peg_._819